Carbon fixation in photosynthetic organisms in Xanthomonas oryzae pv. oryzicola BLS256
Subsystem of Path2Models BMID000000142697, a genome-scale metabolic model of Xanthomonas oryzae pv. oryzicola BLS256. It holds 19 reactions and 13 genes.
The model assigns no subsystems; reactions are grouped by the KEGG pathway of their KEGG reaction, so a group may be only a fragment of its pathway. Arrows are two-way because the pipeline did not curate directions.

1. D-fructose-1,6-bisphosphate D-glyceraldehyde-3-phosphate-lyase (glycerone-phosphate-forming) (MNXR2184_i), EC 4.1.2.13
   D-fructofuranose 1,6-bisphosphate(4-) <=> D-glyceraldehyde 3-phosphate + glycerone phosphate  (intracellular)
   Genes: XOC_3585
   KEGG R01068, R01070

2. D-glyceraldehyde-3-phosphate:NAD+ oxidoreductase (phosphorylating) (MNXR2549_i), EC 1.2.1.12, 1.2.1.13, 1.2.1.59
   H(+) + NADH(2-) + 3-phosphonato-D-glyceroyl phosphate(4-) <=> D-glyceraldehyde 3-phosphate + NAD(+) + phosphate  (intracellular)
   Genes: XOC_3592
   KEGG R01061

3. D-glyceraldehyde-3-phosphate aldose-ketose-isomerase (MNXR5115_i), EC 5.3.1.1
   glycerone phosphate <=> D-glyceraldehyde 3-phosphate  (intracellular)
   Genes: XOC_2940
   KEGG R01015

4. Sedoheptulose-7-phosphate:D-glyceraldehyde-3-phosphate glycolaldehyde transferase (MNXR56324_i), EC 2.2.1.1
   sedoheptulose 7-phosphate(2-) + D-glyceraldehyde 3-phosphate <=> D-xylulose 5-phosphate(2-) + D-ribose 5-phosphate  (intracellular)
   Genes: XOC_3624
   KEGG R01641

5. D-ribose-5-phosphate aldose-ketose-isomerase (MNXR55894_i), EC 5.3.1.20, 5.3.1.6
   D-ribulose 5-phosphate(2-) <=> D-ribose 5-phosphate  (intracellular)
   Genes: XOC_3668
   KEGG R01056

6. D-Ribulose-5-phosphate 3-epimerase (MNXR4653_i), EC 5.1.3.1
   D-xylulose 5-phosphate(2-) <=> D-ribulose 5-phosphate(2-)  (intracellular)
   Genes: XOC_4214
   KEGG R01529

7. D-Fructose 6-phosphate:D-glyceraldehyde-3-phosphate glycolaldehyde transferase (MNXR35646_i), EC 2.2.1.1
   D-xylulose 5-phosphate(2-) + D-erythrose 4-phosphate(2-) <=> D-glyceraldehyde 3-phosphate + beta-D-fructofuranose 6-phosphate(2-)  (intracellular)
   Genes: XOC_3624
   KEGG R01067, R01830

8. D-glyceraldehyde-3-phosphate:NADP+ oxidoreductase (phosphorylating) (MNXR2550_i), EC 1.2.1.13, 1.2.1.59
   H(+) + 3-phosphonato-D-glyceroyl phosphate(4-) + NADPH <=> NADP(+) + D-glyceraldehyde 3-phosphate + phosphate  (intracellular)
   Genes: XOC_3592
   KEGG R01063

9. (S)-Malate:NADP+ oxidoreductase(oxaloacetate-decarboxylating) (MNXR3471_i), EC 1.1.1.38, 1.1.1.39, 1.1.1.40, 4.1.1.3
   CO(2) + pyruvate + NADPH <=> NADP(+) + (S)-malate  (intracellular)
   Genes: XOC_3735
   KEGG R00216

10. (S)-malate:NAD+ oxidoreductase (MNXR3464_i), EC 1.1.1.299, 1.1.1.37, 1.1.1.38
   H(+) + NADH(2-) + oxaloacetate <=> NAD(+) + (S)-malate  (intracellular)
   Genes: XOC_1069
   KEGG R00342

11. (S)-malate:NAD+ oxidoreductase (decarboxylating) (MNXR3470_i), EC 1.1.1.38, 1.1.1.39, 1.1.1.40, 4.1.1.3
   NAD(+) + (S)-malate <=> NADH(2-) + CO(2) + pyruvate  (intracellular)
   Genes: XOC_3735
   KEGG R00214

12. phosphate:oxaloacetate carboxy-lyase (adding phosphate;phosphoenolpyruvate-forming) (MNXR4381_i), EC 4.1.1.31
   H(+) + oxaloacetate + phosphate <=> CO(2) + H2O + phosphoenolpyruvate  (intracellular)
   Genes: XOC_0872
   KEGG R00345

13. ATP:oxaloacetate carboxy-lyase (transphosphorylating;phosphoenolpyruvate-forming) (MNXR4383_i), EC 4.1.1.49
   CO(2) + ADP + phosphoenolpyruvate <=> ATP + oxaloacetate  (intracellular)
   Genes: XOC_0872
   KEGG R00341

14. (S)-malate:NADP+ oxidoreductase (MNXR3468_i), EC 1.1.1.299, 1.1.1.82
   H(+) + oxaloacetate + NADPH <=> NADP(+) + (S)-malate  (intracellular)
   Genes: XOC_1069
   KEGG R00343

15. L-Aspartate:2-oxoglutarate aminotransferase (MNXR32641_i), EC 2.6.1.1
   oxaloacetate + L-glutamate <=> 2-oxoglutarate + L-aspartate(1-)  (intracellular)
   Genes: XOC_3762
   KEGG R00355

16. L-Alanine:2-oxoglutarate aminotransferase (MNXR32635_i), EC 2.6.1.2
   pyruvate + L-glutamate <=> 2-oxoglutarate + L-alanine zwitterion  (intracellular)
   Genes: XOC_3762
   KEGG R00258

17. D-Fructose-1,6-bisphosphate 1-phosphohydrolase (MNXR39683_i), EC 3.1.3.11
   H2O + D-fructofuranose 1,6-bisphosphate(4-) <=> beta-D-fructofuranose 6-phosphate(2-) + phosphate  (intracellular)
   Genes: XOC_0154 or XOC_3700
   KEGG R00762, R04780

18. Sedoheptulose 1,7-bisphosphate D-glyceraldehyde-3-phosphate-lyase (MNXR2186_i), EC 4.1.2.-, 4.1.2.13
   D-erythrose 4-phosphate(2-) + glycerone phosphate <=> sedoheptulose 1,7-bisphosphate(4-)  (intracellular)
   Genes: XOC_3585
   KEGG R01829

19. ATP:3-phospho-D-glycerate 1-phosphotransferase (MNXR4189_i), EC 2.7.2.3
   3-phosphonato-D-glyceroyl phosphate(4-) + ADP <=> 3-phospho-D-glycerate + ATP  (intracellular)
   Genes: XOC_3589
   KEGG R01512

Genes: XOC_3585, XOC_3592, XOC_2940, XOC_0154, XOC_3700, XOC_3589, XOC_1069, XOC_3624, XOC_3668, XOC_4214, XOC_3762, XOC_0872, XOC_3735